One subsystem of SRR9219985.asm1 (Gibbons-Lab/2021_microbiome_course_data), a genome-scale metabolic model of an organism or community that the file does not name: 6 reactions and 3 genes.
The model file names no subsystems; reactions are grouped by the subsystem or pathway that their identifiers have in BiGG, VMH, KEGG or MetaCyc, so a group may be only a fragment of its pathway.

1. Arsenite transporter via proton antiport  periplasm
   Arsenite [cytosol] + H+ [periplasm] -> Arsenite [periplasm] + H+ [cytosol]
   Genes: k141_120_14

2. Cadmium  Cd2  transport out via proton antiport  cytosolexternal
   Cadmium [cytosol] + H+ [periplasm] -> Cadmium [extracellular space] + H+ [cytosol]
   Genes: k141_251_21

3. Cadmium  Cd2  transport out via proton antiport  periplasmexternal
   Cadmium [periplasm] + H+ [periplasm] -> Cadmium [extracellular space] + H+ [cytosol]
   Genes: k141_251_21

4. Copper  Cu2  transport out via proton antiport  periplasm
   Copper [cytosol] + H+ [periplasm] + Potassium [periplasm] -> Copper [periplasm] + H+ [cytosol] + Potassium [cytosol]
   Genes: k141_251_189

5. Zinc  Zn2  transport out via proton antiport  cytosolexternal
   H+ [periplasm] + Zinc [cytosol] -> H+ [cytosol] + Zinc [extracellular space]
   Genes: k141_251_21

6. Zinc  Zn2  transport out via proton antiport  periplasmexternal
   H+ [periplasm] + Zinc [periplasm] -> H+ [cytosol] + Zinc [extracellular space]
   Genes: k141_251_21

Subsystem: Heavy Metal Tolerance